Lactobacillus rhamnosus strain Pen (Tjmoutinho/Lactobacillus): Exchange and demand reactions
Organism: Lacticaseibacillus rhamnosus
106 reactions.

Boundary reactions, extracellular, both ways: H+; L-methionine R-oxide; Pb; Glycine; L-alanylglycine; ala-L-Thr-L; ala-L-glu-L; Salicin; Cd2+; GLUM; D-Fructose; Glycerol-3-phosphate; H2O; Cu2+; D-Mannitol; Cys-Gly; GLCN; NH3; hexanesulfonate; Fe2+; Maltose; Glycerol; Gly-Met; Phosphate; L-Methionine; Choline sulfate; Zn2+; Choline; ala-L-asp-L; Sucrose; Melibiose; ethanesulfonate; Dulcose; Taurine; Gly-Phe; D-Serine; L-Serine; Xylose; D-Methionine; N-Acetyl-D-glucosamine; Butyro-betaine; Gly-Cys; Ursin; LACT; XAN; Gly-Gln; Riboflavin; Amylotriose; Sorbitol; D-Alanine; Mg; D-Mannose; Thyminose; Isethionate; butanesulfonate; L-Lysine; BET; Gly-Tyr; fe3; Na+; Mn2+; Co2+; ARSENOBETAINE; L-Methionine S-oxide; Hg2+; Ala-Leu; L-Cysteate; gly-asp-L; D-Glucose; MOPS; TRHL; D-Ribose; crotonobetaine; Sulfoacetate; gly-pro-L; Maltohexaose; Gly-Leu; O2; gly-glu-L; methanesulfonate; Ala-Gln; Uracil; L-Glutamine; met-L-ala-L; gly-asn-L; K+; Ala-His; Thiamin; CELB; L-Inositol; CO2; Folate; L-Isoleucine; ocdca; L-Arginine; L-Valine; Heme; Sulfate; Cl-; Ca2+; Nicotinamide ribonucleotide; Menaquinone 7; L-Tryptophan; PAN; Spermidine.
Boundary reactions, cytosol, both ways: Biomass.